Pathway: Sphingolipid metabolism - Corynebacterium pseudotuberculosis 48252
KEGG pathway cpse00600
Organism: Corynebacterium pseudotuberculosis 48252 (Prokaryotes > Bacteria > Actinomycetota > Corynebacterium)
Derived from the reference map by orthology, which does not show that the pathway is active here.
Class: Metabolism > Lipid metabolism

## Reactions
  GM4 => Galactosylceramide. Galactosylceramide + N-Acetylneuraminate <=> GM4 + H2O (R04018, EC 3.2.1.18). Catalysed by sialidase-1: CPTA_00924.
  GM3 => Lactosylceramide. Lactosylceramide + N-Acetylneuraminate <=> GM3 + H2O (R03491, EC 3.2.1.18). Catalysed by sialidase-1: CPTA_00924.
